One subsystem of The Consensus Genome-Scale Metabolic Model of Yeast (kaistsystemsbiology/MEResource), a genome-scale metabolic model of Saccharomyces cerevisiae S288C: 7 reactions and 8 genes.
The model file names no subsystems; reactions are grouped by the subsystem or pathway that their identifiers have in BiGG, VMH, KEGG or MetaCyc, so a group may be only a fragment of its pathway.

- ATP + ethanolamine -> ADP + H+ + O-phosphoethanolamine in the cytoplasm. ethanolamine kinase (EC 2.7.1.32, 2.7.1.82), encoded by EKI1 or CKI1. PMID 9506987.
- CTP + H+ + O-phosphoethanolamine -> CDP-ethanolamine + diphosphate in the cytoplasm. phosphoethanolamine cytidyltransferase (EC 2.7.7.14), encoded by ECT1.
- dihydroxyacetone phosphate + H+ + NADH -> glycerol 3-phosphate + NAD in the cytoplasm. glycerol-3-phosphate dehydrogenase (NAD) (EC 1.1.1.8), encoded by GPD1 or GPD2. PMID 8196651.
- H2O + sn-glycero-3-phosphocholine -> choline + glycerol 3-phosphate + H+ in the cytoplasm. glycerophosphodiester phosphodiesterase (glycerophosphocholine) (EC 3.1.4.46), encoded by GDE1. PMID 16141200.
- ATP + choline -> ADP + choline phosphate + H+ in the cytoplasm. choline kinase (EC 2.7.1.32), encoded by CKI1. PMID 10329685.
- choline phosphate + CTP + H+ -> CDP-choline + diphosphate in the cytoplasm. choline phosphate cytididyltransferase (EC 2.7.7.15), encoded by PCT1.
- CTP + H+ + phosphatidate <-> diphosphate + CDP-diacylglycerol in the mitochondrion. CTP:phosphatidate cytidyltransferase (EC 2.7.7.41), encoded by TAM41.

Genes: CKI1, PCT1, EKI1, GPD1, GPD2, GDE1, ECT1, TAM41

Subsystem: Glycerophospholipid metabolism